Folate Biosynthesis in Agrobacterium fabrum str. C58
Subsystem of Agrobacterium tumefaciens str. C58 SEED model (ModelSEED/ProjectNotebooks), a genome-scale metabolic model of Agrobacterium fabrum str. C58. It holds 18 reactions and 13 genes.

1. 2-Amino-4-hydroxy-6-(D-erythro-1,2,3-trihydroxypropyl)-7,8- (rxn02504), EC 4.1.2.25
   Dihydroneopterin ⇌ Glycolaldehyde + 6-hydroxymethyl dihydropterin  (cytosol)
   Genes: peg.1694

2. ATP:2-amino-4-hydroxy-6-hydroxymethyl-7,8-dihydropteridine (rxn02503), EC 2.7.6.3
   ATP + 6-hydroxymethyl dihydropterin ⇌ AMP + 2-Amino-4-hydroxy-6-hydroxymethyl-7-8-dihydropteridinediphosphate  (cytosol)
   Genes: peg.1695

3. 2-Amino-4-hydroxy-6-hydroxymethyl-7,8-dihydropteridine- (rxn02201), EC 2.5.1.15
   ABEE + 2-Amino-4-hydroxy-6-hydroxymethyl-7-8-dihydropteridinediphosphate → PPi + Dihydropteroate  (cytosol)
   Genes: peg.1693

4. 2-Amino-4-hydroxy-6-hydroxymethyl-7,8-dihydropteridine:4- (rxn02200), EC 2.5.1.15
   ABEE + 6-hydroxymethyl dihydropterin ⇌ H2O + Dihydropteroate  (cytosol)
   Genes: peg.1693

5. 7,8-dihydropteroate:L-glutamate ligase (ADP-forming) (rxn01603), EC 6.3.2.12
   ATP + L-Glutamate + Dihydropteroate → ADP + Phosphate + H+ + Dihydrofolate  (cytosol)
   Genes: peg.621

6. 5,6,7,8-Tetrahydrofolate:NADP+ oxidoreductase (rxn00686), EC 1.5.1.3
   NADP + Tetrahydrofolate ⇌ NADPH + H+ + Dihydrofolate  (cytosol)
   Genes: peg.2366 or peg.414

7. Dihydrofolate:NADP+ oxidoreductase (rxn01602), EC 1.5.1.3
   NADP + Dihydrofolate ⇌ NADPH + H+ + Folate  (cytosol)
   Genes: peg.2366 or peg.414

8. 2'-Deoxyguanosine 5'-triphosphate pyrophosphohydrolase (rxn01351), EC 3.6.1.19
   H2O + dGTP → PPi + dGMP  (cytosol)
   Genes: peg.1859

9. 5,10-Methylenetetrahydrofolate:glycine hydroxymethyltransferase (rxn00692), EC 2.1.2.1
   H2O + Glycine + 5-10-Methylenetetrahydrofolate ⇌ L-Serine + Tetrahydrofolate  (cytosol)
   Genes: peg.2465 or peg.3929

10. Tetrahydrofolate:L-glutamate gamma-ligase (ADP-forming) (rxn00689), EC 6.3.2.17
   ATP + L-Glutamate + Tetrahydrofolate → ADP + Phosphate + H+ + THF-L-glutamate  (cytosol)
   Genes: peg.621

11. XTP pyrophosphohydrolase (rxn01962), EC 3.6.1.19
   H2O + XTP → PPi + XMP  (cytosol)
   Genes: peg.1859

12. 5,10-methylenetetrahydrofolate:NADP+ oxidoreductase (rxn00907), EC 1.5.1.5
   NADP + 5-10-Methylenetetrahydrofolate ⇌ NADPH + 5-10-Methenyltetrahydrofolate  (cytosol)
   Genes: peg.1502

13. chorismate:L-glutamine aminotransferase (rxn01257), EC 2.6.1.85
   L-Glutamine + Chorismate ⇌ L-Glutamate + ADC  (cytosol)
   Genes: peg.2221 or peg.2723

14. 4-amino-4-deoxychorismate pyruvate-lyase (rxn03841), EC 4.1.3.38
   ADC → Pyruvate + H+ + ABEE  (cytosol)
   Genes: peg.2910

15. 2'-Deoxyinosine-5'-triphosphate pyrophosphohydrolase (rxn02518), EC 3.6.1.19
   H2O + dITP → PPi + dIMP  (cytosol)
   Genes: peg.1859

16. Uridine triphosphate pyrophosphohydrolase (rxn00463), EC 3.6.1.8
   H2O + UTP → PPi + UMP  (cytosol)
   Genes: peg.1859

17. Guanosine 5'-triphosphate pyrophosphohydrolase (rxn00301), EC 3.6.1.8
   H2O + GTP → PPi + GMP  (cytosol)
   Genes: peg.1859

18. Inosine 5'-triphosphate pyrophosphohydrolase (rxn00514), EC 3.6.1.8
   H2O + ITP → PPi + IMP  (cytosol)
   Genes: peg.1859